Lactobacillus plantarum strain FBR6 (Tjmoutinho/Lactobacillus): Histidine metabolism
Organism: Lactiplantibacillus plantarum
14 reactions and 14 genes.
The model file names no subsystems; reactions are grouped by the subsystem or pathway that their identifiers have in BiGG, VMH, KEGG or MetaCyc, so a group may be only a fragment of its pathway.

reaction | equation | compartment | EC | gene rule | PMID
rxn02320_c: 5-Amino-2-oxopentanoate:2-oxoglutarate aminotransferase | 2-Oxoglutarate + L-histidinol-phosphate ⇌ L-Glutamate + imidazole acetol-phosphate | cytosol | 2.6.1.9 | 1590_._198_._peg_._1736 | -
rxn01639_c: N-Formimino-L-glutamate formiminohydrolase | L-Glutamate + Formamide → H2O + N-Formimino-L-glutamate | cytosol | 3.5.3.8 | 1590_._198_._peg_._2691 | -
rxn01641_c: 5-Formiminotetrahydrofolate:L-glutamate N-formiminotransferase | L-Glutamate + 5-Formiminotetrahydrofolate ⇌ Tetrahydrofolate + N-Formimino-L-glutamate | cytosol | 2.1.2.5 | 1590_._198_._peg_._394 | -
rxn00789_c: 1-(5-phospho-D-ribosyl)-ATP:diphosphate phospho-alpha-D-ribosyl-transferase | ATP + PRPP → PPi + H+ + Phosphoribosyl-ATP | cytosol | 2.4.2.17 | 1590_._198_._peg_._1745 | -
rxn02834_c: Phosphoribosyl-ATP pyrophosphohydrolase | H2O + Phosphoribosyl-ATP → PPi + 2 H+ + Phosphoribosyl-AMP | cytosol | 3.6.1.31 | 1590_._198_._peg_._1737 and 1590_._198_._peg_._1738 | -
rxn02835_c: 1-(5-phospho-D-ribosyl)-AMP 1,6-hydrolase | H2O + Phosphoribosyl-AMP ⇌ phosphoribosylformiminoaicar-phosphate | cytosol | 3.5.4.19 | 1590_._198_._peg_._1737 and 1590_._198_._peg_._1738 | -
rxn03175_c: N-(5'-Phospho-D-ribosylformimino)-5-amino-1- (5''-phospho-D-ribosyl)-4-imidazolecarboxamide ketol-isomerase | H+ + phosphoribosylformiminoaicar-phosphate ⇌ phosphoribulosylformimino-AICAR-phosphate | cytosol | 5.3.1.16 | 1590_._198_._peg_._1740 | -
rxn03135_c: Imidazole-glycerol-3-phosphate synthase | L-Glutamine + phosphoribulosylformimino-AICAR-phosphate → L-Glutamate + 2 H+ + D-erythro-imidazol-glycerol-phosphate + AICAR | cytosol | 2.4.2.-, 4.1.3.-, 4.3.2.10 | 1590_._198_._peg_._1739 | -
rxn02473_c: D-erythro-1-(Imidazol-4-yl)glycerol 3-phosphate hydro-lyase | D-erythro-imidazol-glycerol-phosphate → H2O + imidazole acetol-phosphate | cytosol | 4.2.1.19 | 1590_._198_._peg_._1742 or 1590_._198_._peg_._1270 | -
rxn02160_c: L-Histidinol-phosphate phosphohydrolase | H2O + L-histidinol-phosphate → Phosphate + L-Histidinol | cytosol | 3.1.3.15 | 1590_._198_._peg_._1746 | -
rxn02159_c: L-Histidinol:NAD+ oxidoreductase | NAD + L-Histidinol ⇌ NADH + H+ + L-Histidinal | cytosol | 1.1.1.23 | 1590_._198_._peg_._1743 or 1590_._198_._peg_._1743 | -
rxn00863_c: L-Histidinal:NAD+ oxidoreductase | H2O + NAD + L-Histidinal → NADH + 2 H+ + L-Histidine | cytosol | 1.1.1.23 | 1590_._198_._peg_._1743 or 1590_._198_._peg_._1743 | -
rxn02353_c: beta-Alanyl-N(pai)-methyl-L-histidine hydrolase | H2O + Anserine ⇌ beta-Alanine + 1-Methylhistidine | cytosol | 3.4.13.20, 3.4.13.5 | 1590_._198_._peg_._992 | -
rxn00376_c: N-Formyl-L-aspartate amidohydrolase | H2O + N-Formyl-L-aspartate ⇌ L-Aspartate + Formate | cytosol | 3.5.1.15, 3.5.1.8 | 1590_._198_._peg_._1779 | -

Genes: 1590_._198_._peg_._1736, 1590_._198_._peg_._1745, 1590_._198_._peg_._1746, 1590_._198_._peg_._1743, 1590_._198_._peg_._1737, 1590_._198_._peg_._1738, 1590_._198_._peg_._992, 1590_._198_._peg_._1740, 1590_._198_._peg_._1779, 1590_._198_._peg_._1739, 1590_._198_._peg_._2691, 1590_._198_._peg_._1742, 1590_._198_._peg_._1270, 1590_._198_._peg_._394